Latilactobacillus_curvatus_ELA214117_testmultiplegenomes (TheMEMOLab/SalmonMicrobialGenomeAtlas_SMGA): Methane metabolism
Organism: Latilactobacillus curvatus
4 reactions and 3 genes.
The model file names no subsystems; reactions are grouped by the subsystem or pathway that their identifiers have in BiGG, VMH, KEGG or MetaCyc, so a group may be only a fragment of its pathway.

reaction | equation | compartment | EC | gene rule | PMID
R_rxn04791: S hydroxymethylglutathione synthase | Reduced glutathione + Formaldehyde ⇌ Hydroxymethylglutathione | cytosol | 4.4.1.22 | unknown gene | -
R_rxn00545: ATP D fructose 6 phosphate 1 phosphotransferase | ATP + D-Fructose 6-phosphate → ADP + H+ + D-Fructose 1,6-bisphosphate | cytosol | 2.7.1.11 | Latilactobacillus_curvatus_ELA214117__testmultiplegenomes.RAST.CDS.674 | -
R_rxn00549: D Fructose 1 6 bisphosphate 1 phosphohydrolase | H2O + D-Fructose 1,6-bisphosphate → Phosphate + D-Fructose 6-phosphate | cytosol | 3.1.3.11 | Latilactobacillus_curvatus_ELA214117__testmultiplegenomes.RAST.CDS.934 | -
R_rxn00786: D fructose 1 6 bisphosphate D glyceraldehyde 3 phosphate lyase glycerone phosphate forming | D-Fructose 1,6-bisphosphate ⇌ Dihydroxyacetone phosphate + Glyceraldehyde 3-phosphate | cytosol | 4.1.2.13 | Latilactobacillus_curvatus_ELA214117__testmultiplegenomes.RAST.CDS.1730 | -

Genes: Latilactobacillus_curvatus_ELA214117__testmultiplegenomes.RAST.CDS.674, Latilactobacillus_curvatus_ELA214117__testmultiplegenomes.RAST.CDS.934, Latilactobacillus_curvatus_ELA214117__testmultiplegenomes.RAST.CDS.1730